A KEGG organism pathway
Organism: Aerococcus viridans (Prokaryotes > Bacteria > Bacilli > Aerococcus)
Projected from a reference pathway through KEGG orthologs, so not all of it need apply to this organism.

[Reactions]
  Catechol => 2-Hydroxymuconate semialdehyde. Catechol + Oxygen <=> 2-Hydroxymuconate semialdehyde (R00816, EC 1.13.11.2). Catalysed by catechol 2,3-dioxygenase: AWM76_00020.
  gamma-Oxalocrotonate => 2-Hydroxy-2,4-pentadienoate. gamma-Oxalocrotonate <=> 2-Hydroxy-2,4-pentadienoate + CO2 (R02602, EC 4.1.1.77). Catalysed by 2-oxo-3-hexenedioate decarboxylase: AWM76_09545.
  Acetaldehyde => Acetyl-CoA. Acetaldehyde + CoA + NAD+ <=> Acetyl-CoA + NADH + H+ (R00228, EC 1.2.1.10). Catalysed by acetaldehyde dehydrogenase / alcohol dehydrogenase: AWM76_07035.
  4-Methylcatechol => 2-Hydroxy-5-methyl-cis,cis-muconic semialdehyde. 4-Methylcatechol + Oxygen <=> 2-Hydroxy-5-methyl-cis,cis-muconic semialdehyde (R05295, EC 1.13.11.2). Catalysed by catechol 2,3-dioxygenase: AWM76_00020.
  2-Oxo-5-methyl-cis-muconate => 2-Hydroxy-cis-hex-2,4-dienoate. 2-Oxo-5-methyl-cis-muconate <=> 2-Hydroxy-cis-hex-2,4-dienoate + CO2 (R05374, EC 4.1.1.77). Catalysed by 2-oxo-3-hexenedioate decarboxylase: AWM76_09545.
  2,3-Dihydroxytoluene => 2-Hydroxy-6-keto-2,4-heptadienoate. 2,3-Dihydroxytoluene + Oxygen <=> 2-Hydroxy-6-keto-2,4-heptadienoate (R04089, EC 1.13.11.2). Catalysed by catechol 2,3-dioxygenase: AWM76_00020.
  3-Vinylcatechol => 2-Hydroxy-6-oxoocta-2,4,7-trienoate. 3-Vinylcatechol + Oxygen <=> 2-Hydroxy-6-oxoocta-2,4,7-trienoate (R05404, EC 1.13.11.2). Catalysed by catechol 2,3-dioxygenase: AWM76_00020.
  1-Hydroxymethylnaphthalene => 1-Naphthaldehyde. 1-Hydroxymethylnaphthalene + NAD+ <=> 1-Naphthaldehyde + NADH + H+ (R06917, EC 1.1.1.1). Catalysed by S-(hydroxymethyl)glutathione dehydrogenase / alcohol dehydrogenase: AWM76_06120, AWM76_09250; acetaldehyde dehydrogenase / alcohol dehydrogenase: AWM76_07035.
  (2-Naphthyl)methanol => 2-Naphthaldehyde. (2-Naphthyl)methanol + NAD+ <=> 2-Naphthaldehyde + NADH + H+ (R06927, EC 1.1.1.1). Catalysed by S-(hydroxymethyl)glutathione dehydrogenase / alcohol dehydrogenase: AWM76_06120, AWM76_09250; acetaldehyde dehydrogenase / alcohol dehydrogenase: AWM76_07035.

The pathway described above: Degradation of aromatic compounds - Aerococcus viridans
KEGG pathway avs01220
Class: Pathway map
